Model Exported from COBRA Toolbox (arendma/COMMIT): Transport, nucleus
Organism: Chlamydomonas reinhardtii
15 reactions and 12 genes.

1. 2-Dehydropantoate transport, nucleus (2DHPtn)
   2-Dehydropantoate [cytosol] <-> 2-Dehydropantoate [nucleus]

2. S-Adenosylhomocysteine transport, nucleus (AHCYStn)
   S-Adenosyl-L-homocysteine [cytosol] <-> S-Adenosyl-L-homocysteine [nucleus]

3. S-Adenosyl-L-methionine transport, nucleus (AMETtn)
   S-Adenosyl-L-methionine [cytosol] <-> S-Adenosyl-L-methionine [nucleus]

4. AMP transport, nucleus (AMPtn)
   AMP [cytosol] <-> AMP [nucleus]

5. adenosine 5'-phosphosulfate transport, nucleus (APStn)
   Adenosine 5'-phosphosulfate [cytosol] <-> Adenosine 5'-phosphosulfate [nucleus]

6. GMP transport, nucleus (GMPtn)
   GMP [cytosol] <-> GMP [nucleus] + H+ [nucleus]

7. hydrogen peroxide transport via diffusion, nucleus (H2O2tn)
   Hydrogen peroxide [cytosol] <-> Hydrogen peroxide [nucleus]

8. water transport via diffusion, nucleus (H2Otn)
   H2O [cytosol] <-> H2O [nucleus]

9. Ammonium transporter, nucleus (NH4tn)
   Ammonium [cytosol] <-> Ammonium [nucleus]
   Genes: Cre13.g569850.t1.2 or Cre02.g111050.t1.1 or Cre03.g159254.t1.2 or Cre03.g159254.t2.1 or Cre07.g355650.t1.1 or Cre09.g400750.t1.2 or Cre14.g629920.t1.1 or Cre06.g293051.t1.1 or Cre12.g531000.t1.2 or Cre12.g531000.t2.1

10. O2 transport (diffusion), nucleus (O2tnr)
   O2 [cytosol] <-> O2 [nucleus]

11. phosphate transport, nuclear (PItn)
   Phosphate [cytosol] <-> Phosphate [nucleus]
   Genes: Cre03.g172300.t1.2

12. sulfate transport, nucleus (SO4tn)
   Sulfate [cytosol] <-> Sulfate [nucleus]

13. udp intracellular transport, nucleus (UDPtn)
   UDP [cytosol] <-> UDP [nucleus]

14. NAD transport, nucleus (NADtn)
   NAD+ [nucleus] -> NAD+ [cytosol]

15. UDP-glucose ABC transporter, nuclear (UDPGtni)
   ATP [cytosol] + H2O [cytosol] + UDP-glucose [cytosol] -> ADP [cytosol] + H+ [cytosol] + Phosphate [cytosol] + UDP-glucose [nucleus]
   Genes: Cre16.g673000.t1.2